Transport, Inner Membrane in an organism or community that the file does not name
Subsystem of iANEO_SB607 (Midnighter/FROG), a genome-scale metabolic model of an organism or community that the file does not name. It holds 15 reactions and 27 genes.
The model file names no subsystems; reactions are grouped by the subsystem or pathway that their identifiers have in BiGG, VMH, KEGG or MetaCyc, so a group may be only a fragment of its pathway.

1. hydrogen transport (rxn10542_c0)
   H2 [extracellular] <-> H2 [cytosol]

2. nonpolar-amino-acid-transporting ATPase (rxn05168_c0), EC 3.6.3.22
   H2O [extracellular] + ATP [cytosol] + L-Valine [extracellular] -> ADP [cytosol] + L-Valine [cytosol] + Phosphate [cytosol] + H+ [cytosol]
   Genes: (CLNEO_00710 and CLNEO_00720) or (CLNEO_21140 and CLNEO_21150) or CLNEO_11400 or CLNEO_12590 or CLNEO_05660

3. Glycine betaine transport via ABC system (rxn05181_c0), EC 3.A.1.12.-
   H2O [cytosol] + ATP [cytosol] + BET [extracellular] -> ADP [cytosol] + Phosphate [cytosol] + H+ [cytosol] + BET [cytosol]
   Genes: CLNEO_03380 and CLNEO_03390

4. PHEt6 (rxn05306_c0), EC 2.A.3.1.-
   L-Phenylalanine [extracellular] + H+ [extracellular] <-> L-Phenylalanine [cytosol] + H+ [cytosol]

5. formate transport in via proton symport (rxn05559_c0)
   Formate [extracellular] + H+ [extracellular] <-> Formate [cytosol] + H+ [cytosol]

6. D-methionine transport via ABC system (rxn05183_c0), EC 7.4.2.j
   H2O [cytosol] + ATP [cytosol] + D-Methionine [extracellular] -> ADP [cytosol] + Phosphate [cytosol] + H+ [cytosol] + D-Methionine [cytosol]
   Genes: (CLNEO_00360 or CLNEO_18580) and (CLNEO_00350 or CLNEO_18570) and (CLNEO_00370 or CLNEO_18590)

7. ATP phosphohydrolase (vitamin B12-importing) (rxn10147_c0), EC 3.6.3.33
   H2O [cytosol] + ATP [cytosol] + Cbl [extracellular] -> ADP [cytosol] + Phosphate [cytosol] + H+ [cytosol] + Cbl [cytosol]
   Genes: CLNEO_28350

8. nonpolar-amino-acid-transporting ATPase (rxn05219_c0), EC 3.6.3.22
   H2O [cytosol] + ATP [cytosol] + L-Methionine [extracellular] -> ADP [cytosol] + Phosphate [cytosol] + L-Methionine [cytosol] + H+ [cytosol]
   Genes: CLNEO_00370 or CLNEO_18590

9. ATP phosphohydrolase (polar-amino-acid-importing) (rxn05237_c0), EC 3.6.3.21
   H2O [cytosol] + ATP [cytosol] + L-Cysteine [extracellular] -> ADP [cytosol] + L-Cysteine [cytosol] + Phosphate [cytosol] + H+ [cytosol]
   Genes: CLNEO_26000

10. L-alanine transport in via proton symport (rxn05496_c0)
   L-Alanine [extracellular] + H+ [extracellular] <-> L-Alanine [cytosol] + H+ [cytosol]
   Genes: (CLNEO_27560 and CLNEO_27570) or CLNEO_02060 or CLNEO_27130

11. Na+/Proline-L symporter (rxn05221_c0)
   L-Proline [extracellular] + Na+ [extracellular] -> L-Proline [cytosol] + Na+ [cytosol]
   Genes: CLNEO_00620

12. Uracil permease (rxn05197_c0), EC 2.A.40.-.-
   H+ [extracellular] + Uracil [extracellular] <-> H+ [cytosol] + Uracil [cytosol]
   Genes: CLNEO_25500

13. nonpolar-amino-acid-transporting ATPase (rxn05165_c0), EC 3.6.3.22
   H2O [cytosol] + ATP [cytosol] + L-Proline [extracellular] -> ADP [cytosol] + Phosphate [cytosol] + H+ [cytosol] + L-Proline [cytosol]
   Genes: CLNEO_03370 or CLNEO_04660

14. arginine/ornithine antiporter (rxn10131_c0)
   L-Arginine [extracellular] + Ornithine [cytosol] <-> L-Arginine [cytosol] + Ornithine [extracellular]
   Genes: CLNEO_09260

15. ATP phosphohydrolase (polar-amino-acid-importing) (rxn05154_c0), EC 3.6.3.21
   H2O [extracellular] + ATP [cytosol] + L-Arginine [cytosol] -> ADP [cytosol] + L-Arginine [extracellular] + Phosphate [cytosol] + H+ [cytosol]
   Genes: CLNEO_12370